One subsystem of results_no_weight_file (opencobra/cobratoolbox), a genome-scale metabolic model of Escherichia coli str. K-12 substr. MG1655: 3 reactions.
The model file names no subsystems; reactions are grouped by the subsystem or pathway that their identifiers have in BiGG, VMH, KEGG or MetaCyc, so a group may be only a fragment of its pathway.

1. (13E)-(15S)-11alpha,15-dihydroxy-9-oxoprost-13-enoate:NADP+
   NADP+ + Alprostadil ⇌ H+ + NADPH + (13E)-11alpha-Hydroxy-9,15-dioxoprost-13-enoate  (cytosol)

2. (13E)-(15S)-11alpha,15-dihydroxy-9-oxoprost-13-enoate:NADP+
   NADP+ + Alprostadil ⇌ H+ + NADPH + (13E)-11alpha-Hydroxy-9,15-dioxoprost-13-enoate  (extracellular space)

3. (13E)-(15S)-11alpha,15-dihydroxy-9-oxoprost-13-enoate:NADP+
   NADP+ + Alprostadil ⇌ H+ + NADPH + (13E)-11alpha-Hydroxy-9,15-dioxoprost-13-enoate  (periplasm)

Subsystem: di-homo-gamma-linolenate metabolites biosynthesis